One subsystem of AGORA 1.03 Brevibacterium linens BL2, a genome-scale metabolic model of Brevibacterium linens BL2: 10 reactions and 10 genes.

- L-Glutamate 1-semialdehyde ⇌ 5-Amino-4-oxopentanoate in the cytosol. glutamate-1-semialdehyde aminotransferase (EC 5.4.3.8), encoded by g.878.peg.248.
- 2 5-Amino-4-oxopentanoate → 2 H2O + H+ + Porphobilinogen in the cytosol. Porphobilinogen Synthase (EC 4.2.1.24), encoded by g.878.peg.975.
- H2O + 4 Porphobilinogen → Hydroxymethylbilane + 4 Ammonium in the cytosol. Hydroxymethylbilane Synthase (EC 2.5.1.61, 4.3.1.8), encoded by g.878.peg.740.
- Hydroxymethylbilane → H2O + Uroporphyrinogen III in the cytosol. Uroporphyrinogen-Iii Synthase (EC 4.2.1.75), encoded by g.878.peg.753 or g.878.peg.116.
- 4 H+ + Uroporphyrinogen III → 4 CO2 + Coproporphyrinogen III in the cytosol. Uroporphyrinogen Decarboxylase (Uroporphyrinogen Iii) (EC 4.1.1.37), encoded by g.878.peg.2541.
- Coproporphyrinogen III + 2 H+ + O2 → 2 CO2 + 2 H2O + Protoporphyrinogen IX in the cytosol. Coproporphyrinogen Oxidase (O2 Required) (EC 1.3.3.3), encoded by g.878.peg.1810.
- 3 O2 + 2 Protoporphyrinogen IX → 6 H2O + 2 Protoporphyrin in the cytosol. protoporphyrin hydrolase, encoded by g.878.peg.2987.
- Fe2+ + Protoporphyrin → 2 H+ + Protoheme in the cytosol. Ferrochelatase, Cytosol, encoded by g.878.peg.2352.
- Farnesyl diphosphate + H2O + Protoheme → Heme O + Diphosphate in the cytosol. Heme O synthase (EC 2.5.1.-), encoded by g.878.peg.3651.
- UroporphyrinogenI + 4 H+ → 4 CO2 + Coproporphyrinogen I in the cytosol. uroporphyrinogen decarboxylase (uroporphyrinogen I), encoded by g.878.peg.2541.

Genes: g.878.peg.1810, g.878.peg.2352, g.878.peg.248, g.878.peg.3651, g.878.peg.740, g.878.peg.975, g.878.peg.2987, g.878.peg.753, g.878.peg.116, g.878.peg.2541

Subsystem: Heme synthesis